KBase model GCF_000018865.1: genome-scale metabolic model of Chloroflexus aurantiacus J-10-fl

The model has 1188 reactions, 1125 metabolites and 859 genes. Metabolites by compartment: cytosol 1053, extracellular space 72.
The model file names no subsystems; reactions are grouped by the subsystem or pathway that their identifiers have in BiGG, VMH, KEGG or MetaCyc, so a group may be only a fragment of its pathway.

Subsystems (reactions, genes):
- Reactions with no subsystem: 225, 207
- Glycerophospholipid metabolism: 83, 12
- Exchange and demand reactions: 74, 0
- Purine metabolism: 54, 39
- Pyrimidine metabolism: 50, 28
- Porphyrin and chlorophyll metabolism: 44, 41
- Transport: 42, 46
- Fatty acid biosynthesis: 30, 23
- Transport, Inner Membrane: 26, 49
- Arginine and proline metabolism: 22, 24
- Valine, leucine and isoleucine degradation: 21, 19
- Glycine, serine and threonine metabolism: 20, 27
- Phenylalanine, tyrosine and tryptophan biosynthesis: 19, 20
- Glycolysis / Gluconeogenesis: 18, 32
- Fatty acid elongation: 18, 7
- Lipopolysaccharide biosynthesis: 18, 0
- Ubiquinone and other terpenoid-quinone biosynthesis: 17, 13
- Cysteine and methionine metabolism: 16, 17
- Histidine metabolism: 15, 18
- Alanine, aspartate and glutamate metabolism: 15, 17
- Glyoxylate and dicarboxylate metabolism: 14, 20
- Folate biosynthesis: 14, 9
- Starch and sucrose metabolism: 13, 18
- Nicotinate and nicotinamide metabolism: 13, 10
- Pentose phosphate pathway: 13, 17
- Oxidative Phosphorylation: 12, 12
- Citrate cycle (TCA cycle): 11, 9
- Pantothenate and CoA biosynthesis: 11, 12
- Terpenoid backbone biosynthesis: 10, 7
- Amino sugar and nucleotide sugar metabolism: 10, 13
- Lipopolysaccharide Biosynthesis / Recycling: 10, 1
- Riboflavin metabolism: 9, 8
- Lysine biosynthesis: 9, 5
- Fructose and mannose metabolism: 8, 12
- One carbon pool by folate: 8, 5
- Valine, leucine and isoleucine biosynthesis: 8, 6
- Pyruvate metabolism: 8, 11
- Peptidoglycan biosynthesis: 7, 6
- Streptomycin biosynthesis: 7, 14
- Phenylalanine metabolism: 7, 9
- Thiamine metabolism: 7, 4
- Fatty Acid Degradation: 7, 9
- Alternate Carbon Metabolism: 6, 10
- Vitamin B6 metabolism: 6, 7
- Tyrosine metabolism: 6, 5
- Inorganic Ion Transport and Metabolism: 6, 10
- Tryptophan metabolism: 5, 4
- Propanoate metabolism: 5, 5
- beta-Alanine metabolism: 5, 6
- Galactose metabolism: 5, 14
- Cofactor and Prosthetic Group Biosynthesis: 4, 8
- Carotenoid biosynthesis: 3, 2
- Inositol phosphate metabolism: 3, 2
- D-Glutamine and D-glutamate metabolism: 3, 3
- Glycerolipid metabolism: 3, 10
- Methane metabolism: 2, 3
- glycerol-3-phosphate to cytochrome bo oxidase electron transfer: 2, 2
- Nitrogen metabolism: 2, 2
- Aminobenzoate degradation: 2, 4
- Sulfur metabolism: 2, 1
- Synthesis and degradation of ketone bodies: 2, 3
- Threonine and Lysine Metabolism: 2, 1
- superpathway of chorismate metabolism: 2, 1
- Lysine degradation: 2, 4
- Citric Acid Cycle: 2, 2
- L-lysine biosynthesis V: 2, 2
- Glutathione metabolism: 2, 6
- adenosylcobalamin biosynthesis II (aerobic): 2, 2
- D-Alanine metabolism: 2, 1
- Pentose and glucuronate interconversions: 2, 1
- aerobic respiration I (cytochrome c): 2, 5
- Transport, extracellular: 2, 1
- long-chain fatty acid activation: 2, 7
- Valine, leucine, and isoleucine metabolism: 2, 3
- Benzoate degradation: 2, 6
- Lipid A-core biosynthesis (E. coli K-12): 2, 0
- (aminomethyl)phosphonate degradation: 1, 1
- Cysteine Metabolism: 1, 2
- Amino acids and related molecules: 1, 1
- Transport, Vacuolar: 1, 0
- Purine and Pyrimidine Biosynthesis: 1, 3
- poly(ribitol phosphate) wall teichoic acid biosynthesis I (B. subtilis): 1, 3
- Cyanoamino acid metabolism: 1, 1
- glycerol degradation I: 1, 1
- Peptidoglycan Metabolism: 1, 3
- Lipoic acid metabolism: 1, 1
- superoxide radicals degradation: 1, 1
- choline-O-sulfate degradation: 1, 1
- Taurine and hypotaurine metabolism: 1, 1
- Oxidoreduction of electron transfer metabolites: 1, 27
- rubber biosynthesis: 1, 3
- Lipids: 1, 2
- glycerol degradation V: 1, 5
- heterolactic fermentation: 1, 1
- ATP biosynthesis: 1, 5
- Butanoate metabolism: 1, 8
- acetoin degradation: 1, 7
- enterobacterial common antigen biosynthesis: 1, 2
- Selenocompound metabolism: 1, 1
- L-methionine salvage from L-homocysteine: 1, 1
- pyruvate fermentation to hexanol (engineered): 1, 2
- Carbon fixation in photosynthetic organisms: 1, 1
- Methionine and cysteine metabolism: 1, 3
- Central Metabolism: 1, 4
- Carbon fixation pathways in prokaryotes: 1, 2
- superpathway of cytosolic glycolysis (plants), pyruvate dehydrogenase and TCA cycle: 1, 2
- Channel-type facilitator: 1, 3
- Styrene degradation: 1, 1
- Nucleotide Metabolism: 1, 2
- superpathway of histidine, purine, and pyrimidine biosynthesis: 1, 3
- Respiration: 1, 1
- sedoheptulose bisphosphate bypass: 1, 1
- pentose phosphate pathway (oxidative branch) I: 1, 1
- Fatty acid activation: 1, 7
- Teichoic acid biosynthesis: 1, 0
- Fatty Acid Metabolism: 1, 0
- Fatty acid synthesis: 1, 0
- superpathway of (Kdo)2-lipid A biosynthesis: 1, 0
- L-lysine biosynthesis I: 1, 0

Biomass reaction GramNegativeBiomass auto biomass: 35.5403 H2O + 40.1102 ATP + 0.00309647 NAD + 0.00309647 NADP + 0.00309647 CoA + 0.00309647 FAD + 0.00309647 Pyridoxal phosphate + 0.00309647 S-Adenosyl-L-methionine + 0.219088 L-Glutamate + 0.00309647 Heme + 0.00309647 Mn2+ + 0.50987 Glycine + 0.00309647 Zn2+ + 0.427934 L-Alanine + 0.135407 GTP + 0.285438 L-Lysine + 0.200831 L-Aspartate + 0.00309647 GSH + 0.00309647 Sulfate + 0.246697 L-Arginine + 0.0841036 CTP + 0.219088 L-Glutamine + 0.179456 L-Serine + 0.00309647 TPP + 0.00309647 Cu2+ + 0.127801 L-Methionine + 0.0908319 UTP + 0.00309647 Ca2+ + 0.0472019 L-Tryptophan + 0.154519 L-Phenylalanine + 0.120677 L-Tyrosine + 0.0761465 L-Cysteine + 0.00309647 Tetrahydrofolate + 0.00309647 Cl- + 0.375389 L-Leucine + 0.0138729 dATP + 0.00309647 Putrescine + 0.0792636 L-Histidine + 0.184355 L-Proline + 0.200831 L-Asparagine + 0.00309647 Co2+ + 0.352233 L-Valine + 0.211073 L-Threonine + 0.00309647 Calomide + 0.00309647 10-Formyltetrahydrofolate + 0.00309647 K+ + 0.00309647 Riboflavin + 0.0181662 dGTP + 0.00309647 Mg + 0.00309647 Spermidine + 0.241799 L-Isoleucine + 0.00309647 5-Methyltetrahydrofolate + 0.0181662 dCTP + 0.0138729 TTP + 0.00309647 Siroheme + 0.0250106 Bactoprenyl diphosphate + 0.00309647 Fe2+ + 0.00309647 fe3 + 0.00309647 ACP + 0.00309647 2-Demethylmenaquinone 8 + 0.0250106 core oligosaccharide lipid A + 0.00309647 Menaquinone 8 + 0.010648 phosphatidylethanolamine dioctadecanoyl + 0.010648 Phosphatidylglycerol dioctadecanoyl + 0.00309647 Ubiquinone-8 + 0.0250106 Peptidoglycan polymer (n subunits) + 0.010648 Diisoheptadecanoylphosphatidylethanolamine + 0.010648 Dianteisoheptadecanoylphosphatidylethanolamine + 0.010648 Diisoheptadecanoylphosphatidylglycerol + 0.010648 Dianteisoheptadecanoylphosphatidylglycerol + 0.010648 Stearoylcardiolipin (B. subtilis) + 0.010648 Isoheptadecanoylcardiolipin (B. subtilis) + 0.010648 Anteisoheptadecanoylcardiolipin (B. subtilis) + Protein biosynthesis + DNA replication + RNA transcription => 40 ADP + 39.9969 Phosphate + 0.484596 PPi + 40 H+ + 0.00309647 Dimethylbenzimidazole + 0.00309647 Cobinamide + Biomass + 0.00309647 apo-ACP + 0.0250106 Peptidoglycan polymer (n-1 subunits)